Ascorbate and aldarate metabolism in Salmonella enterica subsp enterica serovar Agona str 52 F 08
Subsystem of AGORA2 Salmonella enterica subsp enterica serovar Agona str 52 F 08, a genome-scale metabolic model of Salmonella enterica subsp enterica serovar Agona str 52 F 08, version 2.01. It holds 9 reactions and 16 genes.

- 2-Dehydro-3-deoxy-L-pentonate => 2,5-Dioxopentanoate + H2O in the cytosol. 2-Dehydro-3-deoxy-L-arabinonate hydro-lyase (EC 4.2.1.43), encoded by SA52_RS21945 or WP_000048160.1.
- L-ascorbate-6-phosphate + H2O => 3-keto-L-gulonate-6-phosphate + H+ in the cytosol. L-ascorbate 6-phosphate lactonase (EC 3.1.1.-), encoded by SA52_RS26880.
- D-Galactarate => 5-Dehydro-4-deoxy-D-glucarate + H2O in the cytosol. galactarate dehydratase (EC 4.2.1.42), encoded by (WP_000739136.1 or SA52_RS16130) or (WP_000822143.1 or SA52_RS21885 or SA52_RS24125 or WP_000697849.1).
- 5-Dehydro-4-deoxy-D-glucarate + H+ => 2,5-Dioxopentanoate + CO2 + H2O in the cytosol. 5-Dehydro-4-deoxy-D-glucarate hydro-lyase (decarboxylating), irreversible, encoded by WP_000565903.1.
- 5-Dehydro-4-deoxy-D-glucarate => 2-Hydroxy-3-oxopropanoate + Pyruvate in the cytosol. 5-dehydro-4-deoxyglucarate aldolase (EC 4.1.2.20), encoded by SA52_RS16135.
- 2-Hydroxy-3-oxopropanoate + Pyruvate <=> 2-Dehydro-3-deoxy-D-glucarate in the cytosol. 2-dehydro-3-deoxyglucarate aldolase (EC 4.1.2.20), encoded by SA52_RS16135.
- D-glucarate(2-) => 5-Dehydro-4-deoxy-D-glucarate + H2O in the cytosol. glucarate dehydratase (EC 4.2.1.40), encoded by (WP_000107112.1 or WP_071591117.1 or SA52_RS10405) or WP_000282953.1.
- D-glucarate(2-) => 2-Dehydro-3-deoxy-D-glucarate + H2O in the cytosol. D-glucarate hydro-lyase (EC 4.2.1.40), encoded by (WP_000107112.1 or WP_071591117.1 or SA52_RS10405) or WP_000282953.1.
- L-gulono-1,4-lactone + H2O <=> L-gulonate + H+ in the cytosol. L-Gulono-1,4-lactone lactonohydrolase, encoded by WP_000560527.1.

Genes: SA52_RS21945, WP_000048160.1, SA52_RS16135, SA52_RS26880, WP_000565903.1, WP_000739136.1, SA52_RS16130, WP_000822143.1, SA52_RS21885, SA52_RS24125, WP_000697849.1, WP_000107112.1, WP_071591117.1, SA52_RS10405, WP_000282953.1, WP_000560527.1